Pathway: Lysine degradation - Salmonella enterica subsp. enterica serovar Pullorum
KEGG pathway seep00310
Organism: Salmonella enterica subsp. enterica serovar Pullorum (Prokaryotes > Bacteria > Enterobacteria > Salmonella)
Derived from the reference map by orthology, which does not show that the pathway is active here.
Class: Metabolism > Amino acid metabolism

## Reactions
- Glutarate + 2-Oxoglutarate => (S)-2-Hydroxyglutarate + Succinate. Glutarate + 2-Oxoglutarate + Oxygen <=> (S)-2-Hydroxyglutarate + Succinate + CO2 (R12216, EC 1.14.11.64). Catalysed by glutarate dioxygenase: I137_13260.
- Crotonoyl-CoA => (S)-3-Hydroxybutanoyl-CoA. (S)-3-Hydroxybutanoyl-CoA <=> Crotonoyl-CoA + H2O (R03026, EC 4.2.1.17). Catalysed by 3-hydroxyacyl-CoA dehydrogenase / enoyl-CoA hydratase / 3-hydroxybutyryl-CoA epimerase: fadJ (I137_02275); 3-hydroxyacyl-CoA dehydrogenase / enoyl-CoA hydratase / 3-hydroxybutyryl-CoA epimerase / enoyl-CoA isomerase: fadB (I137_16515).
- (S)-3-Hydroxybutanoyl-CoA <=> Acetoacetyl-CoA. (S)-3-Hydroxybutanoyl-CoA + NAD+ <=> Acetoacetyl-CoA + NADH + H+ (R01975, EC 1.1.1.35). Catalysed by 3-hydroxyacyl-CoA dehydrogenase / enoyl-CoA hydratase / 3-hydroxybutyryl-CoA epimerase: fadJ; 3-hydroxyacyl-CoA dehydrogenase / enoyl-CoA hydratase / 3-hydroxybutyryl-CoA epimerase / enoyl-CoA isomerase: fadB.
- Acetoacetyl-CoA => Acetyl-CoA. 2 Acetyl-CoA <=> CoA + Acetoacetyl-CoA (R00238, EC 2.3.1.9). Catalysed by acetyl-CoA C-acetyltransferase: I137_14390.
- L-Lysine <=> D-Lysine (R00460, EC 5.1.1.10). Catalysed by amino-acid racemase: I137_14375.
- 2-Oxoadipate => (R)-2-Hydroxyglutarate. 2-Oxoadipate + Oxygen <=> (R)-2-Hydroxyglutarate + CO2 (R13011, EC 1.13.11.93). Catalysed by 2-oxoadipate dioxygenase/decarboxylase: I137_06495.
- (R)-2-Hydroxyglutarate <=> 2-Oxoglutarate (R13036, EC 1.1.-.-). Catalysed by (R)-2-hydroxyglutarate dehydrogenase: I137_05440.
- [Dihydrolipoyllysine-residue succinyltransferase] S-glutaryldihydrolipoyllysine => Glutaryl-CoA. Glutaryl-CoA + Enzyme N6-(dihydrolipoyl)lysine <=> CoA + [Dihydrolipoyllysine-residue succinyltransferase] S-glutaryldihydrolipoyllysine (R02571, EC 2.3.1.61). Catalysed by 2-oxoglutarate dehydrogenase E2 component (dihydrolipoamide succinyltransferase): I137_10170.
- Enzyme N6-(dihydrolipoyl)lysine => Enzyme N6-(lipoyl)lysine. Enzyme N6-(dihydrolipoyl)lysine + NAD+ <=> Enzyme N6-(lipoyl)lysine + NADH + H+ (R07618, EC 1.8.1.4). Catalysed by dihydrolipoyl dehydrogenase: I137_00740.
- L-Lysine => Cadaverine. L-Lysine <=> Cadaverine + CO2 (R00462, EC 4.1.1.18). Catalysed by lysine decarboxylase: I137_01135, I137_01445.
- Cadaverine => 5-Aminopentanal. Cadaverine + 2-Oxoglutarate <=> 5-Aminopentanal + L-Glutamate (R12214, EC 2.6.1.82). Catalysed by putrescine aminotransferase: I137_15415.
- D-Lysine => Cadaverine. D-Lysine <=> Cadaverine + CO2 (R12305, EC 4.1.1.116). Catalysed by D-ornithine/D-lysine decarboxylase: I137_02420.
